401472.3 (emmamglass/ProbioticsAndWomensHealth): Butanoate metabolism
Organism: Corynebacterium ureicelerivorans
3 reactions and 2 genes.
The model file names no subsystems; reactions are grouped by the subsystem or pathway that their identifiers have in BiGG, VMH, KEGG or MetaCyc, so a group may be only a fragment of its pathway.
Identifiers like cuv:CUREI_08600 are KEGG genes, often of other species, which seem to stand in for this genome's matching genes.

reaction | equation | compartment | EC | gene rule | PMID
rxn02112_c: (R,R)-Butane-2,3-diol:NAD+ oxidoreductase | BDOH + NAD ⇌ ACTN + NADH + H+ | cytosol | 1.1.1.4 | cuv:CUREI_08600 | -
rxn15383_c: (S)-2-Hydroxy-2-Methyl-3-Oxobutanoate Carboxy-Lyase | H+ + (2S)-2-hydroxy-2-methyl-3-oxobutanoate → CO2 + (-)-acetoin | cytosol | 4.1.1.5 | cuv:CUREI_02335 | -
rxn15373_c: (R)-Acetoin:NAD+ oxidoreductase | (-)-acetoin + NAD ⇌ DTYL + NADH + H+ | cytosol | 1.1.1.303 | cuv:CUREI_08600 | -

Genes: cuv:CUREI_08600, cuv:CUREI_02335